Lysosome - Salinibacter ruber M8
KEGG pathway srm04142
Organism: Salinibacter ruber M8 (Prokaryotes > Bacteria > Rhodothermota > Salinibacter)
The steps and any description are KEGG's general ones. This genome's genes are matched to them by orthology.
Class: Cellular Processes > Transport and catabolism

Genes:
chb (SRM_00445): Beta-N-acetylhexosaminidase [K12373; EC 3.2.1.52]
SRM_02869: asparaginase [K01444; EC 3.5.1.26]
